One subsystem of 1739529.0 (lanl/friendlyNets), a genome-scale metabolic model of Porphyromonas sp. HMSC077F02: 18 reactions and 10 genes.
The model file names no subsystems; reactions are grouped by the subsystem or pathway that their identifiers have in BiGG, VMH, KEGG or MetaCyc, so a group may be only a fragment of its pathway.

1. (R)-3-Hydroxytetradecanoly-[acyl-carrier-protein]:UDP-N-acetyl-glucosamine 3-O-(3-hydroxytetradecanoyl)transferase, EC 2.3.1.129
   UDP-N-acetylglucosamine + H+ + HMA -> UDP-3-O-(beta-hydroxymyristoyl)-N-acetylglucosamine + ACP  (cytosol)
   Genes: WP_021903896.1 or WP_018027641.1

2. UDP-3-O-[(3R)-3-hydroxymyristoyl]-N-acetylglucosamine amidohydrolase, EC 3.5.1.108
   UDP-3-O-(beta-hydroxymyristoyl)-N-acetylglucosamine + H2O <-> Acetate + UDP-3-O-(beta-hydroxymyristoyl)-D-glucosamine  (cytosol)
   Genes: WP_070707141.1

3. (3R)-3-hydroxymyristoyl-[acyl-carrier protein]:UDP-3-O-[(3R)-3-hydroxymyristoyl]-alpha-D-glucosamine N-acetyltransferase, EC 2.3.1.191
   UDP-3-O-(beta-hydroxymyristoyl)-D-glucosamine + HMA -> UDP-2,3-bis(3-hydroxytetradecanoyl)glucosamine + ACP  (cytosol)
   Genes: WP_070707140.1

4. UDP-2,3-bis(3-hydroxytetradecanoyl)glucosamine:2,3-bis-(3-hydroxytetradecanoyl)-alpha-D-glucosaminyl-1-phosphate 2,3-bis(3-hydroxytetradecanoyl)-glucosaminyltransferase, EC 2.4.1.182
   UDP-2,3-bis(3-hydroxytetradecanoyl)glucosamine + Lipid X <-> UDP + Lipid A disaccharide  (cytosol)
   Genes: WP_070707383.1 or WP_070707658.1

5. ATP:2,3,2',3'-tetrakis(3-hydroxytetradecanoyl)-D-glucosaminyl-beta-D-1,6-glucosaminyl-alpha-phosphate 4-O'-phosphotransferase, EC 2.7.1.130
   Lipid A disaccharide + ATP -> Lipid IV(A) + ADP + H+  (cytosol)
   Genes: WP_070707918.1

6. CMP-3-deoxy-D-manno-oct-2-ulosonate:lipid IVA 3-deoxy-D-manno-oct-2-ulosonate transferase, EC 2.4.99.12
   CMP-KDO + Lipid IV(A) -> CMP + H+ + KDO-lipid IV(A)  (cytosol)

7. CMP-3-deoxy-D-manno-oct-2-ulosonate:(KDO)-lipid IVA 3-deoxy-D-manno-oct-2-ulosonate transferase, EC 2.4.99.13
   KDO-lipid IV(A) + CMP-KDO -> CMP + H+ + kdo2-lipid iva  (cytosol)

8. Endotoxin Synthesis (lauroyl transferase), EC 2.3.1.-, 2.3.1.241
   kdo2-lipid iva + Dodecanoyl-ACP -> Lauroyl-KDO2-lipid IV(A) + ACP  (cytosol)
   Genes: WP_083317503.1

9. Endotoxin Synthesis (myristoyl transferase), EC 2.3.1.-
   Lauroyl-KDO2-lipid IV(A) + Myristoyl-ACP -> kdo2-lipid a + ACP  (cytosol)

10. UDP-2,3-bis[(3R)-3-hydroxymyristoyl]-alpha-D-glucosamine 2,3-bis[(3R)-3-hydroxymyristoyl]-beta-D-glucosaminyl 1-phosphate phosphohydrolase, EC 3.6.1.54
   H2O + UDP-2,3-bis(3-hydroxytetradecanoyl)glucosamine -> 2 H+ + UMP + Lipid X  (cytosol)
   Genes: WP_070707640.1

11. phosphoenolpyruvate:D-arabinose-5-phosphate C-(1-carboxyvinyl)transferase (phosphate-hydrolysing, 2-carboxy-2-oxoethyl-forming), EC 2.5.1.55, 4.1.2.16
   H2O + Phosphoenolpyruvate + D-Arabinose5-phosphate -> Phosphate + 3-Deoxy-D-manno-octulosonate8-phosphate  (cytosol)

12. 3-Deoxy-D-manno-octulosonate-8-phosphate 8-phosphohydrolase, EC 3.1.3.45
   3-Deoxy-D-manno-octulosonate8-phosphate + H2O -> KDO + Phosphate  (cytosol)
   Genes: WP_070707618.1

13. CTP:3-deoxy-D-manno-octulosonate cytidylyltransferase, EC 2.7.7.38
   CTP + KDO -> PPi + H+ + CMP-KDO  (cytosol)

14. D-glycero-beta-D-manno-heptose-7-phosphate aldose-ketose-isomerase, EC 5.3.1.28
   Sedoheptulose7-phosphate -> D-Glycero-D-manno-heptose7-phosphate  (cytosol)

15. ATP:D-glycero-beta-D-manno-heptose 7-phosphate 1-phosphotransferase, EC 2.7.1.167
   D-Glycero-D-manno-heptose7-phosphate + ATP -> D-Glycero-D-manno-heptose1-7-bisphosphate + ADP + H+  (cytosol)

16. D-glycero-beta-D-manno-heptose 1,7-bisphosphate 7-phosphohydrolase, EC 3.1.3.82
   H2O + D-Glycero-D-manno-heptose1-7-bisphosphate -> D-Glycero-D-manno-heptose1-phosphate + Phosphate  (cytosol)

17. ATP:D-glycero-beta-D-manno-heptose 1-phosphate adenylyltransferase, EC 2.7.7.70
   ATP + D-Glycero-D-manno-heptose1-phosphate -> ADP-D-glycero-D-manno-heptose + PPi  (cytosol)

18. ADP-D-glycero-D-manno-heptose 6-epimerase, EC 5.1.3.20
   ADP-D-glycero-D-manno-heptose -> ADP-L-glycero-D-manno-heptose  (cytosol)

Subsystem: Lipopolysaccharide biosynthesis